A KEGG organism pathway
Organism: Corynebacterium pseudotuberculosis FRC41 (Prokaryotes > Bacteria > Actinomycetota > Corynebacterium)
Genes are placed on KEGG's reference pathway by orthology. The organism may not use every step.

## Reaction sequence 1
1) L-Glutamate => L-Glutamyl 5-phosphate. ATP + L-Glutamate <=> ADP + L-Glutamyl 5-phosphate (R00239, EC 2.7.2.11). Catalysed by glutamate 5-kinase: CPFRC_07975.
2) L-Glutamyl 5-phosphate => L-Glutamate 5-semialdehyde. L-Glutamate 5-semialdehyde + Orthophosphate + NADP+ <=> L-Glutamyl 5-phosphate + NADPH + H+ (R03313, EC 1.2.1.41). Catalysed by glutamate-5-semialdehyde dehydrogenase: CPFRC_07955.
3) L-Glutamate 5-semialdehyde <=> (S)-1-Pyrroline-5-carboxylate. L-Glutamate 5-semialdehyde <=> (S)-1-Pyrroline-5-carboxylate + H2O (R03314). Non-enzymatic.
4) (S)-1-Pyrroline-5-carboxylate <=> L-Proline. L-Proline + NADP+ <=> (S)-1-Pyrroline-5-carboxylate + NADPH + H+ (R01251, EC 1.5.1.2). Catalysed by pyrroline-5-carboxylate reductase: proC (CPFRC_01355).

## Further reactions
(S)-1-Pyrroline-5-carboxylate <=> L-Proline. L-Proline + NAD+ <=> (S)-1-Pyrroline-5-carboxylate + NADH + H+ (R01248, EC 1.5.1.2). Catalysed by pyrroline-5-carboxylate reductase: proC.
L-1-Pyrroline-3-hydroxy-5-carboxylate => Hydroxyproline. Hydroxyproline + NAD+ <=> L-1-Pyrroline-3-hydroxy-5-carboxylate + NADH + H+ (R03291, EC 1.5.1.2). Catalysed by pyrroline-5-carboxylate reductase: proC.
L-1-Pyrroline-3-hydroxy-5-carboxylate => Hydroxyproline. Hydroxyproline + NADP+ <=> L-1-Pyrroline-3-hydroxy-5-carboxylate + NADPH + H+ (R03293, EC 1.5.1.2). Catalysed by pyrroline-5-carboxylate reductase: proC.
Peptide => L-Proline. Peptide + H2O <=> L-Proline + Peptide (R00135, EC 3.4.11.5). Catalysed by proline iminopeptidase: pip (CPFRC_03495).

## Compounds on the reference map, across all species
Peptide; S-Adenosyl-L-methionine; Pyruvate; L-Glutamate; Glyoxylate; L-Arginine; L-Ornithine; Urea; Putrescine; L-Proline; Agmatine; Sarcosine; p-Coumaroyl-CoA; Creatine; Spermidine; 4-Aminobutanoate; Feruloyl-CoA; 5-Aminopentanoate; N-Carbamoylputrescine; L-Aspartate 4-semialdehyde; Nitric oxide; 4-Aminobutyraldehyde; Guanidinoacetate; Spermine; D-Proline; Creatinine; Homocarnosine; 1,3-Diaminopropane; 4-Guanidinobutanoate; N-Carbamoylsarcosine; 5-Amino-2-oxopentanoic acid; S-Adenosylmethioninamine; Hydroxyproline; L-Glutamate 5-semialdehyde; N-Acetyl-L-glutamate 5-semialdehyde; Nopaline; Phosphocreatine; N-Methylhydantoin; 4-Guanidinobutanal; N-Acetylputrescine; 4-Acetamidobutanoate; 4-Guanidinobutanamide; Phosphoguanidinoacetate; L-Glutamyl 5-phosphate; N2-Succinyl-L-arginine; Norspermidine; N2-Succinyl-L-ornithine; 1-Pyrroline-2-carboxylate; 5-Guanidino-2-oxopentanoate; (S)-1-Pyrroline-5-carboxylate; Octopine; L-1-Pyrroline-3-hydroxy-5-carboxylate; trans-3-Hydroxy-L-proline; N-Succinyl-L-glutamate; N-Succinyl-L-glutamate 5-semialdehyde; N(omega)-Hydroxyarginine; N4-Acetylaminobutanal; L-4-Hydroxyglutamate semialdehyde; L-Arginine phosphate; (4R)-4-Hydroxy-2-oxoglutarate; L-erythro-4-Hydroxyglutamate; Feruloylputrescine; gamma-L-Glutamylputrescine; gamma-Glutamyl-gamma-aminobutyraldehyde; 4-(L-gamma-Glutamylamino)butanoate; Carboxyspermidine; Carboxynorspermidine; p-Coumaroylputrescine; cis-3-Hydroxy-L-proline; N1-(3-Aminopropyl)agmatine; N1-[(S)-3-amino-3-carboxypropyl]agmatine

This pathway is Arginine and proline metabolism - Corynebacterium pseudotuberculosis FRC41.
KEGG pathway cpu00330
Class: Metabolism > Amino acid metabolism

## Modules complete in this genome
Proline biosynthesis, glutamate => proline (M00015)

## Related pathways
Citrate cycle (TCA cycle); Arginine biosynthesis; Alanine, aspartate and glutamate metabolism; Glycine, serine and threonine metabolism; Cysteine and methionine metabolism; Lysine degradation; D-Amino acid metabolism; Glutathione metabolism; Glyoxylate and dicarboxylate metabolism; Butanoate metabolism; Pantothenate and CoA biosynthesis
